One subsystem of TRUNC_050 (petemeng/metagenomics-best-practices), a genome-scale metabolic model of an organism or community that the file does not name: 4 reactions and 4 genes.

- H2O + 2 ATP + L-Glutamine + H2CO3 → 2 H+ + 2 ADP + Phosphate + Carbamoylphosphate + L-Glutamate in the cytosol. hydrogen-carbonate:L-glutamine amido-ligase (ADP-forming, carbamate-phosphorylating) (EC 6.3.5.5), encoded by TRUNC_050__k141_45374_31 and TRUNC_050__k141_45374_32.
- 2-Oxoglutarate + N2-Succinyl-L-ornithine ⇌ L-Glutamate + N-Succinyl-L-glutamate 5-semialdehyde in the cytosol. N2-succinyl-L-ornithine:2-oxoglutarate 5-aminotransferase (EC 2.6.1.81), encoded by TRUNC_050__k141_50134_84.
- ATP + L-Aspartate + Citrulline → 2 H+ + AMP + PPi + L-Argininosuccinate in the cytosol. L-Citrulline:L-aspartate ligase (AMP-forming) (EC 6.3.4.5), encoded by TRUNC_050__k141_50134_86.
- NH3 + 2 ATP + H2CO3 → 2 H+ + 2 ADP + Phosphate + Carbamoylphosphate in the cytosol. rxn07456 (EC 6.3.5.5), encoded by TRUNC_050__k141_45374_31 and TRUNC_050__k141_45374_32.

Subsystem: ARGSYN-SUCC-PWY